A KEGG organism pathway
Organism: Corynebacterium pseudotuberculosis I19 (Prokaryotes > Bacteria > Actinomycetota > Corynebacterium)
Derived from the reference map by orthology, which does not show that the pathway is active here.

Reactions
* Dolichyl phosphate D-mannose + [Protein]-L-serine <=> Dolichyl phosphate + G13027 (R07620, EC 2.4.1.109). Catalysed by dolichyl-phosphate-mannose-protein mannosyltransferase: CPI19_08130.

Name of this pathway: Other types of O-glycan biosynthesis - Corynebacterium pseudotuberculosis I19
KEGG pathway cpx00514
Class: Metabolism > Glycan biosynthesis and metabolism
